Pathway: Amino sugar and nucleotide sugar metabolism - Mesorhizobium sp. WSM4904
KEGG pathway mews00520
Organism: Mesorhizobium sp. WSM4904 (Prokaryotes > Bacteria > Alphaproteobacteria > Mesorhizobium)
Genes are placed on KEGG's reference pathway by orthology. The organism may not use every step.
Only part of this genome's gene assignments is listed here.
Class: Metabolism > Glycan biosynthesis and metabolism

[UDP-MurNAc biosynthesis, Fru-6P => UDP-MurNAc (module M00995, complete in this genome)]
(1) D-Fructose 6-phosphate => D-Glucosamine 6-phosphate. Reaction R00768.
(2) D-Glucosamine 6-phosphate <=> alpha-D-Glucosamine 1-phosphate. alpha-D-Glucosamine 1-phosphate <=> D-Glucosamine 6-phosphate (R02060, EC 5.4.2.10). Catalysed by phosphoglucosamine mutase: glmM (QAZ47_07975).
(3) alpha-D-Glucosamine 1-phosphate => N-Acetyl-alpha-D-glucosamine 1-phosphate. Acetyl-CoA + alpha-D-Glucosamine 1-phosphate <=> CoA + N-Acetyl-alpha-D-glucosamine 1-phosphate (R05332, EC 2.3.1.157). Catalysed by bifunctional UDP-N-acetylglucosamine pyrophosphorylase / glucosamine-1-phosphate N-acetyltransferase: glmU (QAZ47_18830).
(4) N-Acetyl-alpha-D-glucosamine 1-phosphate => UDP-N-acetyl-alpha-D-glucosamine. UTP + N-Acetyl-alpha-D-glucosamine 1-phosphate <=> Diphosphate + UDP-N-acetyl-alpha-D-glucosamine (R00416, EC 2.7.7.23). Catalysed by bifunctional UDP-N-acetylglucosamine pyrophosphorylase / glucosamine-1-phosphate N-acetyltransferase: glmU.
(5) UDP-N-acetyl-alpha-D-glucosamine => UDP-N-acetyl-3-(1-carboxyvinyl)-D-glucosamine. Phosphoenolpyruvate + UDP-N-acetyl-alpha-D-glucosamine <=> UDP-N-acetyl-3-(1-carboxyvinyl)-D-glucosamine + Orthophosphate (R00660, EC 2.5.1.7). Catalysed by UDP-N-acetylglucosamine 1-carboxyvinyltransferase: murA (QAZ47_31025).
(6) UDP-N-acetyl-3-(1-carboxyvinyl)-D-glucosamine => UDP-N-acetylmuramate. UDP-N-acetylmuramate + NAD+ <=> UDP-N-acetyl-3-(1-carboxyvinyl)-D-glucosamine + NADH + H+ (R03191, EC 1.3.1.98). Catalysed by UDP-N-acetylmuramate dehydrogenase: murB (QAZ47_16480). Alternatively: UDP-N-acetylmuramate + NADP+ <=> UDP-N-acetyl-3-(1-carboxyvinyl)-D-glucosamine + NADPH + H+ (R03192, EC 1.3.1.98). Catalysed by UDP-N-acetylmuramate dehydrogenase: murB.

[UDP-Glc biosynthesis, Glc => UDP-Glc (module M00549, complete in this genome)]
(1) alpha-D-Glucose => alpha-D-Glucose 6-phosphate. ATP + alpha-D-Glucose <=> ADP + alpha-D-Glucose 6-phosphate (R01786, EC 2.7.1.2). Catalysed by glucokinase: QAZ47_29580.
(2) alpha-D-Glucose 6-phosphate <=> D-Glucose 1-phosphate. Reaction R00959.
(3) D-Glucose 1-phosphate <=> UDP-glucose. UTP + D-Glucose 1-phosphate <=> Diphosphate + UDP-glucose (R00289, EC 2.7.7.9). Catalysed by UTP--glucose-1-phosphate uridylyltransferase: galU (QAZ47_01195), galU (QAZ47_11645).

[UDP-Xyl/L-Ara biosynthesis, UDP-Glc => UDP-Xyl => UDP-L-Ala (module M00997, complete in this genome)]
(1) UDP-glucose => UDP-glucuronate. Reaction R00286.
(2) UDP-glucuronate => UDP-D-xylose. UDP-glucuronate <=> UDP-D-xylose + CO2 (R01384, EC 4.1.1.35). Catalysed by UDP-glucuronate decarboxylase: QAZ47_26075.
(3) UDP-D-xylose <=> UDP-L-arabinose. UDP-L-arabinose <=> UDP-D-xylose (R01473, EC 5.1.3.5). Catalysed by UDP-arabinose 4-epimerase: galE (QAZ47_26080).

[Further reactions]
- N-Acetylmuramate => N-Acetylmuramic acid alpha-1-phosphate. N-Acetylmuramate + ATP <=> N-Acetylmuramic acid alpha-1-phosphate + ADP (R11024, EC 2.7.1.221). Catalysed by N-acetylmuramate 1-kinase: tsaE (QAZ47_02785).
- UDP-glucose <=> UDP-alpha-D-galactose (R00291, EC 5.1.3.2). Catalysed by UDP-glucose 4-epimerase: galE (QAZ47_31650).
- N-Acetyl-D-glucosamine 6-phosphate => D-Glucosamine 6-phosphate. N-Acetyl-D-glucosamine 6-phosphate + H2O <=> D-Glucosamine 6-phosphate + Acetate (R02059, EC 3.5.1.25). Catalysed by N-acetylglucosamine-6-phosphate deacetylase: nagA (QAZ47_02045).
- N-Acetyl-D-glucosamine => N-Acetyl-alpha-D-glucosamine 1-phosphate. N-Acetyl-D-glucosamine + ATP <=> N-Acetyl-alpha-D-glucosamine 1-phosphate + ADP (R08968, EC 2.7.1.162, 2.7.1.-). Catalysed by N-acetylmuramate 1-kinase: tsaE.
- Chitobiose => N-Acetyl-D-glucosamine. Chitobiose + H2O <=> 2 N-Acetyl-D-glucosamine (R00022, EC 3.2.1.52). Catalysed by beta-N-acetylhexosaminidase: nagZ (QAZ47_18165).
- alpha-D-Glucose 6-phosphate <=> beta-D-Fructose 6-phosphate (R02740, EC 5.3.1.9). Catalysed by glucose-6-phosphate isomerase: pgi (QAZ47_00625).
- alpha-D-Glucose 6-phosphate <=> D-Fructose 6-phosphate (R13199, EC 5.3.1.9). Catalysed by glucose-6-phosphate isomerase: pgi.
- D-Glucose 1-phosphate <=> ADP-glucose. ATP + D-Glucose 1-phosphate <=> Diphosphate + ADP-glucose (R00948, EC 2.7.7.27). Catalysed by glucose-1-phosphate adenylyltransferase: glgC (QAZ47_27790).
- D-Glucose 1-phosphate => dTDP-glucose. dTTP + D-Glucose 1-phosphate <=> Diphosphate + dTDP-glucose (R02328, EC 2.7.7.24). Catalysed by glucose-1-phosphate thymidylyltransferase: rfbA (QAZ47_27915).

[Modules complete in this genome]
- UDP-Glc biosynthesis, Glc => UDP-Glc (M00549)
- UDP-GlcNAc biosynthesis, prokaryotes, Fru-6P => UDP-GlcNAc (M00909)
- UDP-MurNAc biosynthesis, Fru-6P => UDP-MurNAc (M00995)
- UDP-Xyl/L-Ara biosynthesis, UDP-Glc => UDP-Xyl => UDP-L-Ala (M00997)
